One subsystem of reduced_model_S11 (LewisLabUCSD/iCHO3K), a genome-scale metabolic model of an organism or community that the file does not name: 48 reactions and 42 genes.

- 5-hydroperoxy-6-trans-8,11,14-cis-eicosatetraenoate -> h2o + leukotriene a4 cytosol in the cytosol. Arachidonate 5-lipoxygenase (EC 1.13.11.34), encoded by Alox5.
- h2o + leukotriene a4 cytosol -> 5,12-dihydroxy-6,8,10,14-eicosatetraenoic acid in the cytosol. Leukotriene A-4 hydrolase (EC 3.3.2.6), encoded by Lta4h.
- H+ + o2 + NADPH + 5,12-dihydroxy-6,8,10,14-eicosatetraenoic acid <-> h2o + NADP+ + w-hydroxyl leukotriene b4 in the cytosol. GapFill-R03866, encoded by LOC100755384 or LOC100761725 or LOC100773031 or LOC100773326 or LOC100774306 or LOC100774594.
- NAD+ + w-hydroxyl leukotriene b4 <-> H+ + NADH + 20-oxo-leukotriene b4 in the cytosol. Alcohol Dehydrogenase, encoded by Adhfe1 or LOC100767061 or Adh7 or Adh5 or LOC100767633.
- h2o + NAD+ + 20-oxo-leukotriene b4 <-> 2 H+ + NADH + w-carboxy leukotriene b4 in the cytosol. RE3012, encoded by Aldh9a1 or LOC100757371.
- H+ + NADPH + w-carboxy leukotriene b4 <-> NADP+ + 20-cooh-10,11-dihydro-ltb4 in the cytosol. RE3597, no gene assigned.
- 10,11-dihydro-20-trihydroxy-leukotriene b4 <-> H+ + h2o + 20-cooh-10,11-dihydro-ltb4 in the cytosol. RE3437, no gene assigned.
- NAD+ + 5,12-dihydroxy-6,8,10,14-eicosatetraenoic acid <-> H+ + NADH + 12-oxo-leukotriene b4 in the cytosol. RE3010, encoded by Chcr2 or LOC100752270 or Chcr1 or Cbr3.
- H+ + NADPH + 12-oxo-leukotriene b4 <-> NADP+ + 10,11-dihydro-12-oxo-ltb4 in the cytosol. RE3430, no gene assigned.
- H+ + NADPH + 10,11-dihydro-12-oxo-ltb4 <-> NADP+ + 10,11-dihydro-leukotriene b4 in the cytosol. RE3432, encoded by Chcr2 or LOC100752270 or Chcr1 or Cbr3.
- 10,11-dihydro-leukotriene b4 <-> 10,11-dihydro-12-epi-leukotriene b4 in the cytosol. RE3431, no gene assigned.
- H+ + o2 + NADPH + 10,11-dihydro-12-epi-leukotriene b4 -> h2o + NADP+ + 20-oh-10,11-dihydro-leukotriene b4 in the cytosol. RE3434, no gene assigned.
- H+ + o2 + NADPH + 20-oh-10,11-dihydro-leukotriene b4 -> h2o + NADP+ + 10,11-dihydro-20-dihydroxy-ltb4 in the cytosol. RE3436, no gene assigned.
- H+ + o2 + NADPH + 10,11-dihydro-20-dihydroxy-ltb4 -> h2o + NADP+ + 10,11-dihydro-20-trihydroxy-leukotriene b4 in the cytosol. RE3435, no gene assigned.
- NADP+ + 10,11-dihydro-12-epi-leukotriene b4 <-> H+ + NADPH + 10,11-dihydro-12-oxo-ltb4 in the cytosol. Carbonyl Reductase (NADPH), encoded by LOC100771290 or Cbr3.
- NADP+ + 5,12-dihydroxy-6,8,10,14-eicosatetraenoic acid -> H+ + NADPH + 12-oxo-leukotriene b4 in the cytosol. NADP-Dependent Leukotriene B4 12-Hydroxydehydrogenase, encoded by Ptgr1.
- 2 o2 + arachidonic acid -> prostaglandin-g2 in the endoplasmic reticulum. Prostaglandin-Endoperoxide Synthase, encoded by Ptgs2 or Ptgs1.
- 2 H+ + prostaglandin-g2 -> h2o + prostaglandin h2 in the endoplasmic reticulum. Prostaglandin-Endoperoxide Synthase, encoded by Ptgs2 or Ptgs1.
- prostaglandin h2 -> thromboxane a2 in the endoplasmic reticulum. Thromboxane-A synthase (EC 5.3.99.5), encoded by Tbxas1.
- h2o + thromboxane a2 <-> thromboxane b2 in the endoplasmic reticulum. Formation of Thromboxane B2, encoded by Slc27a5.
- 2 o2 + dihomo-gamma-linolenic acid (n-6) -> prostaglandin g1 in the cytosol. Prostaglandin-Endoperoxide Synthase, encoded by Ptgs2 or Ptgs1.
- reduced glutathione + leukotriene a4 cytosol -> leukotriene c4 er in the endoplasmic reticulum. Leukotriene C4 synthase (EC 4.4.1.20), encoded by Mgst2 or Mgst3 or Mgst1.
- h2o + leukotriene c4 er <-> l-glutamate(1-) + leukotriene d4 er in the endoplasmic reticulum. Gamma-glutamyltransferase 5 (EC 3.4.19.14), encoded by Ggt5.
- H+ + 2 o2 + NADPH + arachidonic acid -> h2o + NADP+ + prostaglandin h2 in the cytosol. Prostaglandin G/H synthase, encoded by Ptgs2 or Ptgs1.
- prostaglandin h2 -> prostaglandin e2 in the cytosol. Prostaglandin-E Synthase (EC 5.3.99.3), encoded by Ptges3.
- H+ + NADPH + prostaglandin e2 -> NADP+ + prostaglandin f2alpha in the cytosol. Carbonyl reductase [NADPH] 1 (EC 1.1.1.189), encoded by Chcr2 or LOC100752270 or Chcr1 or LOC100753466.
- NAD+ + prostaglandin f2alpha -> H+ + NADH + prostaglandin h2 in the cytosol. HMR 1325, no gene assigned.
- H+ + prostaglandin e2 <-> h2o + prostaglandin-b2 in the cytosol. RE2069, no gene assigned.
- H+ + prostaglandin e2 <-> h2o + prostaglandin-b2 in the cytosol. Prostaglandin-E2 Synthase, encoded by Ptgs2 or Ptgs1.
- 2 o2 + H+ + NADPH + arachidonic acid -> h2o + NADP+ + prostaglandin h2 in the endoplasmic reticulum. Prostaglandin G/H synthase, encoded by Ptgs2 or Ptgs1.
- NAD+ + leukotriene b4(1-) <-> H+ + NADH + 12-oxo-leukotriene b4 in the mitochondrion. RE3010, encoded by LOC100771290.
- H+ + NADPH + 10,11-dihydro-12-oxo-ltb4 <-> NADP+ + 10,11-dihydro-12-epi-leukotriene b4 in the mitochondrion. RE3432, encoded by LOC100771290.
- CoA + atp c10h12n5o13p3 + 10,11-dihydro-12-epi-leukotriene b4 <-> amp c10h12n5o7p + diphosphate + 10,11-dihydro-ltb4-coa in the mitochondrion. RE3446, encoded by Acsl6 or Acsl5 or Acsl3 or Acsl1 or Acsl4.
- CoA + atp c10h12n5o13p3 + 10,11-dihydro-leukotriene b4 <-> amp c10h12n5o7p + diphosphate + 10,11-dihydro-ltb4-coa in the mitochondrion. Long-Chain-Fatty-Acid Coenzyme A Ligase, encoded by Acsl4 or Acsbg1 or Acsl3 or Acsbg2 or Slc27a2 or Acsl1 or Acsl6 or Acsl5.
- H+ + NADPH + 10,11-dihydro-12-oxo-ltb4 <-> NADP+ + 10,11-dihydro-12-epi-leukotriene b4 in the peroxisome. RE3432, encoded by LOC100771290.
- CoA + atp c10h12n5o13p3 + 10,11-dihydro-12-epi-leukotriene b4 <-> diphosphate + amp c10h12n5o7p + 10,11-dihydro-ltb4-coa in the peroxisome. RE3446, encoded by Acsl6 or Acsl3 or Acsl1 or Acsl4 or Slc27a2 or Acsl5.
- CoA + atp c10h12n5o13p3 + 10,11-dihydro-leukotriene b4 <-> diphosphate + amp c10h12n5o7p + 10,11-dihydro-ltb4-coa in the peroxisome. Long-Chain-Fatty-Acid Coenzyme A Ligase, encoded by Acsl4 or Acsbg1 or Acsl3 or Acsbg2 or Slc27a2 or Acsl1 or Acsl6 or Acsl5.
- o2 + 5,8,11,14,17-eicosapentenoic acid -> 5-hydroperoxy-epa in the cytosol. RE3485, no gene assigned.
- 2 H+ + 5-hydroperoxy-epa <-> h2o + 5-hepe; 5-hydroxyeicosapentaenoate in the cytosol. RE3493, no gene assigned.
- pgh3 <-> prostaglandin e3 in the cytosol. RE3496, no gene assigned.
- prostaglandin h3 <-> prostaglandin e3 in the cytosol. Prostaglandin-E Synthase, no gene assigned.
- pgh3 <-> prostaglandin e3 in the nucleus. RE3496, encoded by Ptges3.
- prostaglandin h1 <-> prostaglandin e1 in the cytosol. RE3587, no gene assigned.
- NADP+ + leukotriene b4(1-) -> H+ + NADPH + 12-oxo-leukotriene b4 in the mitochondrion. Carbonyl Reductase (NADPH), encoded by Cbr3.
- H+ + NADPH + 10,11-dihydro-12-oxo-ltb4 -> NADP+ + 10,11-dihydro-leukotriene b4 in the mitochondrion. Carbonyl Reductase (NADPH), encoded by Cbr3.
- H+ + NADPH + 10,11-dihydro-12-oxo-ltb4 -> NADP+ + 10,11-dihydro-leukotriene b4 in the peroxisome. Carbonyl Reductase (NADPH), encoded by Cbr3.
- 2 H+ + 2 o2 + NADPH + 5,8,11,14,17-eicosapentenoic acid -> h2o + NADP+ + prostaglandin h3 in the cytosol. Prostaglandin-Endoperoxide Synthase, encoded by Ptgs2 or Ptgs1.
- NAD+ + thromboxane-b2 -> H+ + NADH + 11-Dehydro-thromboxane B2 in the cytosol. NAD Dependent 11-Hydroxythromboxane B2 Dehydrogenase, encoded by LOC100757658 or Aldh7a1 or Aldh9a1 or Aldh1b1.

Subsystem: EICOSANOID METABOLISM